Glycolysis/gluconeogenesis in Escherichia coli EC1737
Subsystem of AGORA2 Escherichia coli EC1737, a genome-scale metabolic model of Escherichia coli EC1737, version 2.01. It holds 38 reactions and 62 genes.

reaction | equation | compartment | EC | gene rule | PMID
6PHBG: 6-phospho-beta-glucosidase | Water + Salicin 6-phosphate -> 2-(Hydroxymethyl)phenol + D-Glucose 6-phosphate | cytosol | 3.2.1.86 | WP_001301828.1 or WP_000110348.1 or WP_000078748.1 or BD82_RS19080 | -
G6PI: alpha-D-Glucose 6-phosphate ketol-isomerase | D-Glucose 6-phosphate <-> beta-D-glucose 6-phosphate | cytosol | 5.3.1.9 | WP_000789986.1 or BD82_RS25455 | -
G6PI3: beta-D-Glucose 6-phosphate ketol-isomerase | beta-D-glucose 6-phosphate <-> D-Fructose 6-phosphate | cytosol | 5.3.1.9 | WP_000789986.1 or BD82_RS25455 | -
PFK: Phosphofructokinase | ATP + D-Fructose 6-phosphate -> ADP + D-Fructose 1,6-bisphosphate + proton | cytosol | 2.7.1.11 | 1005539.3.2194_23.peg or 1005539.3.4725_22.peg | -
FBA: Fructose-Bisphosphate Aldolase | D-Fructose 1,6-bisphosphate <-> Dihydroxyacetone phosphate + Glyceraldehyde 3-phosphate | cytosol | 4.1.2.13 | 1005539.3.2689_4.peg or 1005539.3.3619_5.peg or 1005539.3.4198_5.peg | -
TPI: Triose-Phosphate Isomerase | Dihydroxyacetone phosphate <-> Glyceraldehyde 3-phosphate | cytosol | 5.3.1.1 | 1005539.3.4729_45.peg | -
GAPD: Glyceraldehyde-3-Phosphate Dehydrogenase | Glyceraldehyde 3-phosphate + Nicotinamide adenine dinucleotide + hydrogenphosphate <-> 3-Phospho-D-glyceroyl phosphate + proton + Nicotinamide adenine dinucleotide - reduced | cytosol | 1.2.1.12, 1.2.1.59 | - | -
ACYP: Acylphosphatase | 3-Phospho-D-glyceroyl phosphate + Water -> 3-Phospho-D-glycerate + proton + hydrogenphosphate | cytosol | 3.6.1.7 | BD82_RS05485 | -
PGK: Phosphoglycerate Kinase | 3-Phospho-D-glycerate + ATP <-> 3-Phospho-D-glyceroyl phosphate + ADP | cytosol | 2.7.2.3 | 1005539.3.3620_30.peg | -
DPGM: Diphosphoglyceromutase | 3-Phospho-D-glyceroyl phosphate <-> 2,3-bisphosphonato-D-glycerate(5-) + proton | cytosol | 5.4.2.4 | BD82_RS13920 | -
PGM: Phosphoglycerate Mutase | D-Glycerate 2-phosphate <-> 3-Phospho-D-glycerate | cytosol | 5.4.2.1, 5.4.2.11, 5.4.2.12 | 1005539.3.4350_34.peg or 1005539.3.5265_33.peg or 1005539.3.793_33.peg | -
FBP: Fructose-Bisphosphatase | D-Fructose 1,6-bisphosphate + Water -> D-Fructose 6-phosphate + hydrogenphosphate | cytosol | 3.1.3.11 | 1005539.3.3629_10.peg or 1005539.3.4735_10.peg or 1005539.3.5109_8.peg | -
PGI: Glucose-6-Phosphate Isomerase | D-Glucose 6-phosphate <-> D-Fructose 6-phosphate | cytosol | 5.3.1.9 | 1005539.3.4840_27.peg | -
PGMT2: phosphoglucomutase | beta D-Glucose 1-phosphate <-> beta-D-glucose 6-phosphate | cytosol | 5.4.2.2 | (BD82_RS09695 or WP_000775783.1) or (BD82_RS09695 or WP_000775783.1) | -
PGMT: Phosphoglucomutase | D-Glucose 1-phosphate <-> D-Glucose 6-phosphate | cytosol | 5.4.2.2, 5.4.2.5, 5.4.2.8 | BD82_RS03670 or (BD82_RS09695 or WP_000775783.1) | -
6PHBG2: Salicin 6 phosphate glucohydrolase | Water + Salicin 6-phosphate -> 2-(Hydroxymethyl)phenol + beta-D-glucose 6-phosphate | cytosol | 3.2.1.86 | BD82_RS18010 or (BD82_RS19080 or WP_001301828.1 or WP_000110348.1 or WP_000078748.1) or (WP_000078748.1 or WP_001301828.1 or WP_000110348.1 or BD82_RS19080) | -
AB6PGH: Arbutin 6-phosphate glucohydrolase | Arbutin 6-phosphate + Water -> D-Glucose 6-phosphate + Hydroquinone | cytosol | 3.2.1.86 | WP_000110348.1 or WP_001301828.1 or WP_000078748.1 or BD82_RS19080 | -
AB6PGH2: Arbutin 6-phosphate glucohydrolase | Arbutin 6-phosphate + Water -> beta-D-glucose 6-phosphate + Hydroquinone | cytosol | 3.2.1.86 | BD82_RS18010 or (BD82_RS19080 or WP_000078748.1 or WP_001301828.1 or WP_000110348.1) or (BD82_RS19080 or WP_000110348.1 or WP_001301828.1 or WP_000078748.1) | -
AHPPM: alpha-D-Hexose 1-phosphate 1,6-phosphomutase | alpha-D-Hexose 1-phosphate <-> alpha-D-Hexose 6-phosphate | cytosol | - | WP_000775783.1 or BD82_RS09695 | -
ALCD2x: alcohol dehydrogenase (ethanol) | Ethanol + Nicotinamide adenine dinucleotide <-> Acetaldehyde + proton + Nicotinamide adenine dinucleotide - reduced | cytosol | 1.1.1.1, 1.1.1.71 | (BD82_RS26985 or BD82_RS08680 or BD82_RS00080 or BD82_RS22725 or BD82_RS10320) or (BD82_RS10320 or BD82_RS26985 or BD82_RS00080 or BD82_RS22725 or BD82_RS08680) | -
ALDD2x: Aldehyde Dehydrogenase (Acetaldehyde, NAD) | Acetaldehyde + Water + Nicotinamide adenine dinucleotide -> Acetate + 2 proton + Nicotinamide adenine dinucleotide - reduced | cytosol | 1.2.1.3, 1.2.1.5 | WP_000048659.1 or WP_001075665.1 or WP_000115947.1 or WP_000153502.1 or WP_001301920.1 | -
ACS: Acetyl Coenzyme A Synthetase | Acetate + ATP + Coenzyme A -> Acetyl-CoA + AMP + Diphosphate | cytosol | 6.2.1.1 | WP_000078217.1 or BD82_RS25775 | -
PDHbr: pyruvate dehydrogenase (dihydrolipoamide) reversible | S-Acetyldihydrolipoamide + Coenzyme A <-> Acetyl-CoA + dihydrolipoamide | cytosol | 2.3.1.12 | BD82_RS00655 | -
PDHc: pyruvate dehydrogenase (dihydrolipoamide dehydrogenase) | dihydrolipoamide + Nicotinamide adenine dinucleotide -> proton + lipoamide + Nicotinamide adenine dinucleotide - reduced | cytosol | 1.8.1.4 | BD82_RS00660 or BD82_RS00660 or BD82_RS01815 | -
ALDD8x: aldehyde dehydrogenase D glyceraldehyde NAD | D-Glyceraldehyde + Water + Nicotinamide adenine dinucleotide -> D-glycerate + 2 proton + Nicotinamide adenine dinucleotide - reduced | cytosol | - | WP_000115947.1 or WP_000048659.1 or WP_001075665.1 or WP_001301920.1 or WP_000153502.1 | -
BGLA1: 6-phospho-beta-glucosidase | 6-Phospho-beta-D-glucosyl-(1,4)-D-glucose + Water -> D-Glucose 6-phosphate + D-glucose | cytosol | 3.2.1.86 | (BD82_RS19080 or WP_000078748.1 or WP_001301828.1 or WP_000110348.1) or (BD82_RS19080 or WP_000078748.1 or WP_000110348.1 or WP_001301828.1) | -
GALM1r: aldose 1-epimerase (glucose), reversible | beta D-glucose <-> D-glucose | cytosol | 5.1.3.3 | (BD82_RS04045 or WP_001167549.1) or BD82_RS04060 | -
HEX1: Hexokinase (D-Glucose:ATP) | ATP + D-glucose -> ADP + D-Glucose 6-phosphate + proton | cytosol | 2.7.1.1, 2.7.1.2 | BD82_RS26550 or WP_000170346.1 | -
ENO: Enolase | D-Glycerate 2-phosphate <-> Water + Phosphoenolpyruvate | cytosol | 4.2.1.11 | 1005539.3.3451_3.peg | -
PYK: Pyruvate Kinase | ADP + proton + Phosphoenolpyruvate -> ATP + Pyruvate | cytosol | 2.7.1.40 | 1005539.3.2144_36.peg or 1005539.3.2335_36.peg | -
LDH_L: L-Lactate Dehydrogenase | L-lactate + Nicotinamide adenine dinucleotide <-> proton + Nicotinamide adenine dinucleotide - reduced + Pyruvate | cytosol | 1.1.1.27 | BD82_RS22815 or BD82_RS22815 | -
PPS: phosphoenolpyruvate synthase | ATP + Water + Pyruvate -> AMP + 2 proton + Phosphoenolpyruvate + hydrogenphosphate | cytosol | 2.7.9.2 | WP_000069325.1 or BD82_RS11775 | -
FRUK: fructose-1-phosphate kinase | ATP + D-Fructose 1-phosphate -> ADP + D-Fructose 1,6-bisphosphate + proton | cytosol | 2.7.1.56 | (unknown gene and (WP_000091263.1 or BD82_RS15120)) or (WP_000053415.1 or BD82_RS04050) | -
G1PPi: Glucose-1-phosphatase, irreversible | D-Glucose 1-phosphate + Water -> D-glucose + hydrogenphosphate | cytosol | - | BD82_RS06120 | -
GLGC: glucose-1-phosphate adenylyltransferase | ATP + D-Glucose 1-phosphate + proton -> ADP alpha-D-glucoside(2-) + Diphosphate | cytosol | 2.7.7.27 | unknown gene and (WP_000253975.1 or BD82_RS21705) | -
HEXb: ATPD-glucose 6-phosphotransferase | ATP + beta D-glucose -> ADP + beta-D-glucose 6-phosphate + proton | cytosol | 2.7.1.1 | WP_000170346.1 or BD82_RS26550 | -
PEHL: 3-Phospho-D-erythronate hydro-lyase | 3-Phospho-D-erythronate <-> Water + Phosphoenol-4-deoxy-3-tetrulosonate | cytosol | - | WP_001255621.1 or BD82_RS15590 | -
PFK_2: Phosphofructokinase | ATP + D-Tagatose 6-phosphate -> ADP + proton + D-Tagatose 1,6-biphosphate | cytosol | 2.7.1.11 | (unknown gene and (WP_000091263.1 or BD82_RS15120)) or BD82_RS24850 or (WP_000053415.1 or BD82_RS04050) | -